A KEGG organism pathway
Organism: Corynebacterium faecale (Prokaryotes > Bacteria > Actinomycetota > Corynebacterium) (part 3 of 6)
Derived from the reference map by orthology, which does not show that the pathway is active here.

## Reaction sequence 28
(4) Pantetheine 4'-phosphate <=> Dephospho-CoA. ATP + Pantetheine 4'-phosphate <=> Diphosphate + Dephospho-CoA (R03035, EC 2.7.7.3). Catalysed by pantetheine-phosphate adenylyltransferase: coaD (CFAEC_06335).
(5) Dephospho-CoA <=> CoA. ATP + Dephospho-CoA <=> ADP + CoA (R00130, EC 2.7.1.24). Catalysed by dephospho-CoA kinase: coaE (CFAEC_06410).

## Reaction sequence 29
(1) Decaprenol phosphate + UDP-N-acetyl-D-glucosamine <=> GlcNAc-pyrophosphoryldecaprenol. UDP-N-acetyl-D-glucosamine + Decaprenol phosphate <=> UMP + GlcNAc-pyrophosphoryldecaprenol (R12075, EC 2.7.8.35). Catalysed by UDP-GlcNAc:undecaprenyl-phosphate/decaprenyl-phosphate GlcNAc-1-phosphate transferase: wecA (CFAEC_05780).
(2) GlcNAc-pyrophosphoryldecaprenol + dTDP-L-rhamnose <=> Rhamnosyl-N-acetyl-glucosaminyl-decaprenyl diphosphate. dTDP-L-rhamnose + GlcNAc-pyrophosphoryldecaprenol <=> dTDP + Rhamnosyl-N-acetyl-glucosaminyl-decaprenyl diphosphate (R12077, EC 2.4.1.289). Catalysed by N-acetylglucosaminyl-diphospho-decaprenol L-rhamnosyltransferase: wbbL2 (CFAEC_03175).
(3) Rhamnosyl-N-acetyl-glucosaminyl-decaprenyl diphosphate + UDP-alpha-D-galactofuranose <=> Glycolipid 3. UDP-alpha-D-galactofuranose + Rhamnosyl-N-acetyl-glucosaminyl-decaprenyl diphosphate <=> UDP + Glycolipid 3 (R12078, EC 2.4.1.287). Catalysed by rhamnopyranosyl-N-acetylglucosaminyl-diphospho-decaprenol beta-1,3/1,4-galactofuranosyltransferase: glfT1 (CFAEC_00800).
(4) Glycolipid 3 <=> Glycolipid 4. UDP-alpha-D-galactofuranose + Glycolipid 3 <=> UDP + Glycolipid 4 (R12079, EC 2.4.1.287). Catalysed by rhamnopyranosyl-N-acetylglucosaminyl-diphospho-decaprenol beta-1,3/1,4-galactofuranosyltransferase: glfT1.
(5) Glycolipid 4 <=> Glycolipid 5. UDP-alpha-D-galactofuranose + Glycolipid 4 <=> UDP + Glycolipid 5 (R12080, EC 2.4.1.288). Catalysed by galactofuranosylgalactofuranosylrhamnosyl-N-acetylglucosaminyl-diphospho-decaprenol beta-1,5/1,6-galactofuranosyltransferase: glfT2 (CFAEC_12660).

## Reaction sequence 30
(1) IMP <=> N6-(1,2-Dicarboxyethyl)-AMP. GTP + IMP + L-Aspartate <=> GDP + Orthophosphate + N6-(1,2-Dicarboxyethyl)-AMP (R01135, EC 6.3.4.4). Catalysed by adenylosuccinate synthase: purA (CFAEC_12025).
(2) N6-(1,2-Dicarboxyethyl)-AMP <=> AMP. N6-(1,2-Dicarboxyethyl)-AMP <=> Fumarate + AMP (R01083, EC 4.3.2.2). Catalysed by adenylosuccinate lyase: purB.
(3) AMP <=> ADP. ATP + AMP <=> 2 ADP (R00127, EC 2.7.4.3). Catalysed by adenylate kinase: adk (CFAEC_02350).
(4) ADP <=> ATP. ATP + NDP <=> ADP + Nucleoside triphosphate (R00331, EC 2.7.4.6). Catalysed by nucleoside-diphosphate kinase: ndk.

## Reaction sequence 31
(1) alpha-D-Glucose <=> alpha-D-Glucose 6-phosphate. Reaction R01786 (glkA), as in step 1 of reaction sequence 7. Alternatively: Reaction R02189 (ppgK), as in step 1 of reaction sequence 7.
(2) alpha-D-Glucose 6-phosphate <=> D-Glucose 1-phosphate. D-Glucose 1-phosphate <=> alpha-D-Glucose 6-phosphate (R00959, EC 5.4.2.2). Catalysed by phosphoglucomutase: pgm (CFAEC_11105).
(3) D-Glucose 1-phosphate <=> UDP-glucose. UTP + D-Glucose 1-phosphate <=> Diphosphate + UDP-glucose (R00289, EC 2.7.7.9). Catalysed by UTP--glucose-1-phosphate uridylyltransferase: gtaB1 (CFAEC_02615), gtaB2 (CFAEC_03940).

## Reaction sequence 32
(1) Catechol <=> cis,cis-Muconate. Catechol + Oxygen <=> cis,cis-Muconate (R00817, EC 1.13.11.1). Catalysed by catechol 1,2-dioxygenase: clcA2 (CFAEC_10575).
(2) cis,cis-Muconate <=> (S)-5-Oxo-2,5-dihydrofuran-2-acetate (R06989, EC 5.5.1.1). Catalysed by muconate cycloisomerase: catB2 (CFAEC_10570).
(3) (S)-5-Oxo-2,5-dihydrofuran-2-acetate <=> 2-Oxo-2,3-dihydrofuran-5-acetate (R06990, EC 5.3.3.4). Catalysed by muconolactone D-isomerase: catC1 (CFAEC_00280), catC2 (CFAEC_10565).
(4) 2-Oxo-2,3-dihydrofuran-5-acetate <=> 3-Oxoadipate. 2-Oxo-2,3-dihydrofuran-5-acetate + H2O <=> 3-Oxoadipate (R02991, EC 3.1.1.24). Catalysed by 3-oxoadipate enol-lactonase: catD1 (CFAEC_00265), catD3 (CFAEC_10535).

## Reaction sequence 33
(1) 3-Methyl-2-oxobutanoic acid + Acetyl-CoA <=> alpha-Isopropylmalate. alpha-Isopropylmalate + CoA <=> Acetyl-CoA + 3-Methyl-2-oxobutanoic acid + H2O (R01213, EC 2.3.3.13). Catalysed by 2-isopropylmalate synthase: leuA (CFAEC_01050).
(2) alpha-Isopropylmalate => (2R,3S)-3-Isopropylmalate. alpha-Isopropylmalate <=> 2-Isopropylmaleate + H2O (R03968, EC 4.2.1.33). Catalysed by 3-isopropylmalate/(R)-2-methylmalate dehydratase large subunit: leuC (CFAEC_06275); 3-isopropylmalate/(R)-2-methylmalate dehydratase small subunit: leuD (CFAEC_06280). Then: (2R,3S)-3-Isopropylmalate <=> 2-Isopropylmaleate + H2O (R04001, EC 4.2.1.33). Catalysed by 3-isopropylmalate/(R)-2-methylmalate dehydratase large subunit: leuC; 3-isopropylmalate/(R)-2-methylmalate dehydratase small subunit: leuD.
(3) (2R,3S)-3-Isopropylmalate <=> 4-Methyl-2-oxopentanoate. (2R,3S)-3-Isopropylmalate + NAD+ <=> (2S)-2-Isopropyl-3-oxosuccinate + NADH + H+ (R04426, EC 1.1.1.85). Catalysed by 3-isopropylmalate dehydrogenase: leuB (CFAEC_06175). Then: 4-Methyl-2-oxopentanoate + CO2 <=> (2S)-2-Isopropyl-3-oxosuccinate (R01652). Non-enzymatic.

## Reaction sequence 34
(1) D-Glucose 1-phosphate <=> dTDP-glucose. dTTP + D-Glucose 1-phosphate <=> Diphosphate + dTDP-glucose (R02328, EC 2.7.7.24). Catalysed by glucose-1-phosphate thymidylyltransferase: rmlA1 (CFAEC_01470), rmlA2 (CFAEC_05315).
(2) dTDP-glucose <=> dTDP-4-oxo-6-deoxy-D-glucose. dTDP-glucose <=> dTDP-4-oxo-6-deoxy-D-glucose + H2O (R06513, EC 4.2.1.46). Catalysed by dTDP-glucose 4,6-dehydratase: rmlB1 (CFAEC_01480), rmlB2 (CFAEC_05305).
(3) dTDP-4-oxo-6-deoxy-D-glucose <=> dTDP-4-dehydro-beta-L-rhamnose (R06514, EC 5.1.3.13). Catalysed by dTDP-4-dehydrorhamnose 3,5-epimerase/reductase: rfbC1 (CFAEC_01475), rfbC2 (CFAEC_05310).
(4) dTDP-4-dehydro-beta-L-rhamnose <=> dTDP-L-rhamnose. dTDP-L-rhamnose + NADP+ <=> dTDP-4-dehydro-beta-L-rhamnose + NADPH + H+ (R02777, EC 1.1.1.133). Catalysed by dTDP-4-dehydrorhamnose 3,5-epimerase/reductase: rfbC1, rfbC2.

## Reaction sequence 35
(1) Octanoyl-[acp] <=> [Lipoyl-carrier protein E2]-N6-octanoyl-L-lysine. Octanoyl-[acp] + Lipoyl-carrier protein E2 <=> [Lipoyl-carrier protein E2]-N6-octanoyl-L-lysine + Acyl-carrier protein (R12427, EC 2.3.1.181). Catalysed by lipoyl(octanoyl) transferase: lipB (CFAEC_09565).
(2) [Lipoyl-carrier protein E2]-N6-octanoyl-L-lysine <=> Enzyme N6-(dihydrolipoyl)lysine. [Lipoyl-carrier protein E2]-N6-octanoyl-L-lysine + [Fe-S] cluster scaffold protein carrying a [4Fe-4S]2+ cluster + 2 S-Adenosyl-L-methionine + 2 Reduced [2Fe-2S] ferredoxin + 8 H+ <=> Enzyme N6-(dihydrolipoyl)lysine + [Fe-S] cluster scaffold protein + 2 Hydrogen sulfide + 4 Fe2+ + 2 L-Methionine + 2 5'-Deoxyadenosine + 2 Oxidized [2Fe-2S] ferredoxin (R12423, EC 2.8.1.8). Catalysed by lipoyl synthase: lipA (CFAEC_09570).
(3) From the substrate of step 1: Octanoyl-[acp] <=> [Glycine cleavage system H]-N6-octanoyl-L-lysine. Octanoyl-[acp] + Glycine cleavage system H <=> [Glycine cleavage system H]-N6-octanoyl-L-lysine + Acyl-carrier protein (R12428, EC 2.3.1.181). Catalysed by lipoyl(octanoyl) transferase: lipB.
(4) [Glycine cleavage system H]-N6-octanoyl-L-lysine <=> Dihydrolipoylprotein. [Glycine cleavage system H]-N6-octanoyl-L-lysine + [Fe-S] cluster scaffold protein carrying a [4Fe-4S]2+ cluster + 2 S-Adenosyl-L-methionine + 2 Reduced [2Fe-2S] ferredoxin + 8 H+ <=> Dihydrolipoylprotein + [Fe-S] cluster scaffold protein + 2 Hydrogen sulfide + 4 Fe2+ + 2 L-Methionine + 2 5'-Deoxyadenosine + 2 Oxidized [2Fe-2S] ferredoxin (R12424, EC 2.8.1.8). Catalysed by lipoyl synthase: lipA.

## Reaction sequence 36
(1) 5-(2-Hydroxyethyl)-4-methylthiazole <=> 4-Methyl-5-(2-phosphooxyethyl)thiazole. ATP + 5-(2-Hydroxyethyl)-4-methylthiazole <=> ADP + 4-Methyl-5-(2-phosphooxyethyl)thiazole (R04448, EC 2.7.1.50). Catalysed by hydroxyethylthiazole kinase: thiM (CFAEC_07040).
(2) New starting compound: 4-Amino-5-hydroxymethyl-2-methylpyrimidine <=> 4-Amino-2-methyl-5-(phosphooxymethyl)pyrimidine. ATP + 4-Amino-5-hydroxymethyl-2-methylpyrimidine <=> ADP + 4-Amino-2-methyl-5-(phosphooxymethyl)pyrimidine (R03471, EC 2.7.1.49). Catalysed by hydroxymethylpyrimidine kinase / phosphomethylpyrimidine kinase / thiamine-phosphate diphosphorylase: thiD (CFAEC_07035).
(3) 4-Amino-2-methyl-5-(phosphooxymethyl)pyrimidine <=> 4-Amino-5-hydroxymethyl-2-methylpyrimidine diphosphate. ATP + 4-Amino-2-methyl-5-(phosphooxymethyl)pyrimidine <=> ADP + 4-Amino-5-hydroxymethyl-2-methylpyrimidine diphosphate (R04509, EC 2.7.4.7). Catalysed by hydroxymethylpyrimidine kinase / phosphomethylpyrimidine kinase / thiamine-phosphate diphosphorylase: thiD.
(4) 4-Amino-5-hydroxymethyl-2-methylpyrimidine diphosphate + 4-Methyl-5-(2-phosphooxyethyl)thiazole <=> Thiamin monophosphate. 4-Amino-5-hydroxymethyl-2-methylpyrimidine diphosphate + 4-Methyl-5-(2-phosphooxyethyl)thiazole <=> Diphosphate + Thiamin monophosphate (R03223, EC 2.5.1.3). Catalysed by thiamine-phosphate pyrophosphorylase: thiE (CFAEC_08825); hydroxymethylpyrimidine kinase / phosphomethylpyrimidine kinase / thiamine-phosphate diphosphorylase: thiD.

## Reaction sequence 37
(1) 3-Phospho-D-glycerate <=> 3-Phosphonooxypyruvate. 3-Phospho-D-glycerate + NAD+ <=> 3-Phosphonooxypyruvate + NADH + H+ (R01513, EC 1.1.1.95). Catalysed by D-3-phosphoglycerate dehydrogenase / 2-oxoglutarate reductase: serA (CFAEC_06160).
(2) 3-Phosphonooxypyruvate <=> O-Phospho-L-serine. O-Phospho-L-serine + 2-Oxoglutarate <=> 3-Phosphonooxypyruvate + L-Glutamate (R04173, EC 2.6.1.52). Catalysed by phosphoserine aminotransferase: serC (CFAEC_03645).
(3) O-Phospho-L-serine <=> L-Serine. O-Phospho-L-serine + H2O <=> L-Serine + Orthophosphate (R00582, EC 3.1.3.3). Catalysed by phosphoserine phosphatase: serB3 (CFAEC_11025).

## Reaction sequence 38
(1) Dimethylallyl diphosphate + Isopentenyl diphosphate <=> Geranyl diphosphate. Dimethylallyl diphosphate + Isopentenyl diphosphate <=> Diphosphate + Geranyl diphosphate (R01658, EC 2.5.1.1). Catalysed by geranylgeranyl diphosphate synthase, type I: CFAEC_09400; geranylgeranyl diphosphate synthase, type II: ispB (CFAEC_02710).
(2) Geranyl diphosphate + Isopentenyl diphosphate <=> trans,trans-Farnesyl diphosphate. Geranyl diphosphate + Isopentenyl diphosphate <=> Diphosphate + trans,trans-Farnesyl diphosphate (R02003, EC 2.5.1.10). Catalysed by geranylgeranyl diphosphate synthase, type I: CFAEC_09400; geranylgeranyl diphosphate synthase, type II: ispB.
(3) trans,trans-Farnesyl diphosphate + Isopentenyl diphosphate <=> Geranylgeranyl diphosphate. trans,trans-Farnesyl diphosphate + Isopentenyl diphosphate <=> Diphosphate + Geranylgeranyl diphosphate (R02061, EC 2.5.1.29). Catalysed by geranylgeranyl diphosphate synthase, type I: CFAEC_09400; geranylgeranyl diphosphate synthase, type II: ispB.

## Reaction sequence 39
(1) L-Glutamate <=> L-Glutamyl 5-phosphate. ATP + L-Glutamate <=> ADP + L-Glutamyl 5-phosphate (R00239, EC 2.7.2.11). Catalysed by glutamate 5-kinase: proB (CFAEC_10395).
(2) L-Glutamyl 5-phosphate <=> L-Glutamate 5-semialdehyde. L-Glutamate 5-semialdehyde + Orthophosphate + NADP+ <=> L-Glutamyl 5-phosphate + NADPH + H+ (R03313, EC 1.2.1.41). Catalysed by glutamate-5-semialdehyde dehydrogenase: proA (CFAEC_10375).
(3) L-Glutamate 5-semialdehyde <=> (S)-1-Pyrroline-5-carboxylate. L-Glutamate 5-semialdehyde <=> (S)-1-Pyrroline-5-carboxylate + H2O (R03314). Non-enzymatic.
(4) (S)-1-Pyrroline-5-carboxylate <=> L-Proline. L-Proline + NADP+ <=> (S)-1-Pyrroline-5-carboxylate + NADPH + H+ (R01251, EC 1.5.1.2). Catalysed by pyrroline-5-carboxylate reductase: proC (CFAEC_01695).

## Reaction sequence 40
(1) Propanoyl-CoA <=> (S)-Methylmalonyl-CoA. ATP + Propanoyl-CoA + HCO3- <=> ADP + Orthophosphate + (S)-Methylmalonyl-CoA (R01859, EC 6.4.1.3). Catalysed by acetyl-CoA/propionyl-CoA/long-chain acyl-CoA carboxylase, biotin carboxylase, biotin carboxyl carrier protein: accC; propionyl-CoA/long-chain acyl-CoA carboxylase carboxyl transferase subunit: accD1, accD2; acyl-CoA carboxylase epsilon subunit: CFAEC_03085.
(2) (S)-Methylmalonyl-CoA <=> (R)-Methylmalonyl-CoA. (R)-Methylmalonyl-CoA <=> (S)-Methylmalonyl-CoA (R02765, EC 5.1.99.1). Catalysed by methylmalonyl-CoA/ethylmalonyl-CoA epimerase: CFAEC_05845.
(3) (R)-Methylmalonyl-CoA <=> Succinyl-CoA (R00833, EC 5.4.99.2). Catalysed by methylmalonyl-CoA mutase: mutB (CFAEC_07350), mutA (CFAEC_07355).

## Reaction sequence 41
(1) Carbamoyl phosphate + L-Ornithine <=> L-Citrulline. Carbamoyl phosphate + L-Ornithine <=> Orthophosphate + L-Citrulline (R01398, EC 2.1.3.3). Catalysed by ornithine carbamoyltransferase: argF (CFAEC_06685).
(2) L-Citrulline + L-Aspartate <=> N-(L-Arginino)succinate. ATP + L-Citrulline + L-Aspartate <=> AMP + Diphosphate + N-(L-Arginino)succinate (R01954, EC 6.3.4.5). Catalysed by argininosuccinate synthase: argG (CFAEC_06695).
(3) N-(L-Arginino)succinate <=> L-Arginine + Fumarate. N-(L-Arginino)succinate <=> Fumarate + L-Arginine (R01086, EC 4.3.2.1). Catalysed by argininosuccinate lyase: argH (CFAEC_06700).

## Reaction sequence 42
(1) D-Fructose 6-phosphate <=> D-Mannose 6-phosphate. D-Mannose 6-phosphate <=> D-Fructose 6-phosphate (R00772, EC 5.3.1.8). Catalysed by mannose-6-phosphate isomerase: manA (CFAEC_03230).
(2) D-Mannose 6-phosphate <=> D-Mannose 1-phosphate (R01818, EC 5.4.2.8). Catalysed by phosphomannomutase: CFAEC_03010, algC (CFAEC_03220).
(3) D-Mannose 1-phosphate <=> GDP-mannose. GTP + D-Mannose 1-phosphate <=> Diphosphate + GDP-mannose (R00885, EC 2.7.7.13). Catalysed by mannose-1-phosphate guanylyltransferase: hddC (CFAEC_03180).

## Reaction sequence 43
(1) L-Serine <=> O-Acetyl-L-serine. L-Serine + Acetyl-CoA <=> O-Acetyl-L-serine + CoA (R00586, EC 2.3.1.30). Catalysed by serine O-acetyltransferase: cysE1 (CFAEC_05140), cysE2 (CFAEC_11175).
(2) O-Acetyl-L-serine + Hydrogen sulfide <=> L-Cysteine. O-Acetyl-L-serine + Hydrogen sulfide <=> L-Cysteine + Acetate (R00897, EC 2.5.1.47). Catalysed by cysteine synthase: cysK1 (CFAEC_11170).

## Reaction sequence 44
(1) Acetyl-CoA <=> Acetyl phosphate. Acetyl-CoA + Orthophosphate <=> CoA + Acetyl phosphate (R00230, EC 2.3.1.8). Catalysed by phosphate acetyltransferase: pta (CFAEC_11980).
(2) Acetyl phosphate <=> Acetate. ATP + Acetate <=> ADP + Acetyl phosphate (R00315, EC 2.7.2.1). Catalysed by acetate kinase: ackA (CFAEC_11975).

## Reaction sequence 45
(1) L-Proline <=> (S)-1-Pyrroline-5-carboxylate. L-Proline + Quinone <=> (S)-1-Pyrroline-5-carboxylate + Hydroquinone (R01253, EC 1.5.5.2). Catalysed by RHH-type transcriptional regulator, proline utilization regulon repressor / proline dehydrogenase / delta 1-pyrroline-5-carboxylate dehydrogenase: putA (CFAEC_00395).
(2) (S)-1-Pyrroline-5-carboxylate <=> L-Glutamate 5-semialdehyde. L-Glutamate 5-semialdehyde <=> (S)-1-Pyrroline-5-carboxylate + H2O (R03314). Non-enzymatic.
(3) L-Glutamate 5-semialdehyde <=> L-Glutamate. L-Glutamate 5-semialdehyde + NADP+ + H2O <=> L-Glutamate + NADPH + H+ (R13148, EC 1.2.1.88). Catalysed by RHH-type transcriptional regulator, proline utilization regulon repressor / proline dehydrogenase / delta 1-pyrroline-5-carboxylate dehydrogenase: putA.

## Reaction sequence 46
(1) UDP-N-acetyl-alpha-D-glucosamine <=> UDP-N-acetyl-D-mannosamine (R00420, EC 5.1.3.14). Catalysed by UDP-N-acetylglucosamine 2-epimerase (non-hydrolysing): wecB (CFAEC_05380).
(2) UDP-N-acetyl-D-mannosamine <=> UDP-N-acetyl-D-mannosaminouronate. UDP-N-acetyl-D-mannosamine + 2 NAD+ + H2O <=> UDP-N-acetyl-D-mannosaminouronate + 2 NADH + 2 H+ (R03317, EC 1.1.1.336). Catalysed by UDP-N-acetyl-D-mannosaminuronic acid dehydrogenase: wbpA (CFAEC_05230).

## Reaction sequence 47
(1) UDP-glucose <=> UDP-alpha-D-galactose (R00291, EC 5.1.3.2). Catalysed by UDP-glucose 4-epimerase: CFAEC_01420, galE (CFAEC_08150).
(2) UDP-alpha-D-galactose <=> UDP-alpha-D-galactofuranose (R00505, EC 5.4.99.9). Catalysed by UDP-galactopyranose mutase: glf (CFAEC_12695).

## Reaction sequence 48 (genes listed for only part of it)
(1) Acetyl-CoA <=> Pyruvate. Reaction R01196 or R10866. No gene is listed for this step.
(2) Pyruvate <=> Phosphoenolpyruvate. ATP + Pyruvate + H2O <=> AMP + Phosphoenolpyruvate + Orthophosphate (R00199, EC 2.7.9.2). Catalysed by pyruvate, water dikinase: cmdD (CFAEC_02325), ppsA1 (CFAEC_02330).
(3) Phosphoenolpyruvate <=> Oxaloacetate. Orthophosphate + Oxaloacetate <=> H2O + Phosphoenolpyruvate + CO2 (R00345, EC 4.1.1.31). Catalysed by phosphoenolpyruvate carboxylase: ppc (CFAEC_07570).
Alternative to steps 2-3: Pyruvate <=> Oxaloacetate. ATP + Pyruvate + HCO3- <=> ADP + Orthophosphate + Oxaloacetate (R00344, EC 6.4.1.1). Catalysed by pyruvate carboxylase: cfiB (CFAEC_03025).
(4) Oxaloacetate <=> (S)-Malate. Reaction R00342 (mdh), as in step 10 of reaction sequence 2.
(5) (S)-Malate <=> Fumarate. Reaction R01082 (fumC), as in step 9 of reaction sequence 2.
(6) Fumarate <=> Succinate. Reaction R02164 (frdA, frdB, CFAEC_01540), as in step 8 of reaction sequence 2.
(7) Succinate <=> Succinyl-CoA. Reaction R00405 (sucD, sucC), as in step 7 of reaction sequence 2.
(8) Succinyl-CoA <=> 2-Oxoglutarate. Reaction R01197. No gene is listed for this step.
(9) 2-Oxoglutarate <=> Isocitrate. Reaction R00267 (icd), as in step 3 of reaction sequence 2.
(10) Isocitrate <=> cis-Aconitate. Reaction R01900 (acn), as in step 2 of reaction sequence 2.
(11) cis-Aconitate <=> Citrate. Reaction R01325 (acn), as in step 2 of reaction sequence 2.
(12) Citrate <=> (3S)-Citryl-CoA. Reaction R01322. No gene is listed for this step.
(13) (3S)-Citryl-CoA <=> Oxaloacetate + Acetyl-CoA. Reaction R00354. No gene is listed for this step.

## Reaction sequence 49 (genes listed for only part of it)
(1) L-Glutamate <=> L-Glutamyl-tRNA(Glu). tRNA(Glu) + L-Glutamate + ATP <=> L-Glutamyl-tRNA(Glu) + Diphosphate + AMP (R05578, EC 6.1.1.17). Catalysed by glutamyl-tRNA synthetase: gluQ (CFAEC_00985), gltX (CFAEC_06205).
(2) L-Glutamyl-tRNA(Glu) <=> (S)-4-Amino-5-oxopentanoate. Reaction R04109 (hemA), as in step 1 of reaction sequence 14.
(3) (S)-4-Amino-5-oxopentanoate <=> 5-Aminolevulinate. Reaction R02272 (hemL2), as in step 2 of reaction sequence 14.
(4) 5-Aminolevulinate <=> Porphobilinogen. Reaction R00036 (hemB), as in step 3 of reaction sequence 14.
(5) Porphobilinogen <=> Hydroxymethylbilane. Reaction R00084 (hemC), as in step 4 of reaction sequence 14.
(6) Hydroxymethylbilane <=> Uroporphyrinogen III. Reaction R03165 (cysG), as in step 5 of reaction sequence 14.
(7) Uroporphyrinogen III <=> Coproporphyrinogen III. Reaction R03197 (hemE), as in step 6 of reaction sequence 14.
(8) Coproporphyrinogen III <=> Protoporphyrinogen IX. Reaction R03220 or R06895. No gene is listed for this step.
(9) Protoporphyrinogen IX <=> Protoporphyrin. Protoporphyrinogen IX + 3 Oxygen <=> Protoporphyrin + 3 Hydrogen peroxide (R03222, EC 1.3.3.4). Catalysed by protoporphyrinogen/coproporphyrinogen III oxidase: hemY.
(10) Protoporphyrin <=> Heme. Protoporphyrin + Fe2+ <=> Heme + 2 H+ (R00310, EC 4.98.1.1). Catalysed by protoporphyrin/coproporphyrin ferrochelatase: hemH.

## Reaction sequence 50 (genes listed for only part of it)
(1) GTP <=> 2,5-Diamino-6-(5-phospho-D-ribosylamino)pyrimidin-4(3H)-one. GTP + 4 H2O <=> Formate + 2,5-Diamino-6-(5-phospho-D-ribosylamino)pyrimidin-4(3H)-one + 2 Orthophosphate (R00425, EC 3.5.4.25). Catalysed by 3,4-dihydroxy 2-butanone 4-phosphate synthase / GTP cyclohydrolase II: ribBA (CFAEC_07625).
(2) 2,5-Diamino-6-(5-phospho-D-ribosylamino)pyrimidin-4(3H)-one <=> 5-Amino-6-(5'-phosphoribosylamino)uracil. 2,5-Diamino-6-(5-phospho-D-ribosylamino)pyrimidin-4(3H)-one + H2O <=> 5-Amino-6-(5'-phosphoribosylamino)uracil + Ammonia (R03459, EC 3.5.4.26). Catalysed by diaminohydroxyphosphoribosylaminopyrimidine deaminase / 5-amino-6-(5-phosphoribosylamino)uracil reductase: ribD (CFAEC_07635).
(3) 5-Amino-6-(5'-phosphoribosylamino)uracil <=> 5-Amino-6-(5'-phospho-D-ribitylamino)uracil. 5-Amino-6-(5'-phospho-D-ribitylamino)uracil + NADP+ <=> 5-Amino-6-(5'-phosphoribosylamino)uracil + NADPH + H+ (R03458, EC 1.1.1.193). Catalysed by diaminohydroxyphosphoribosylaminopyrimidine deaminase / 5-amino-6-(5-phosphoribosylamino)uracil reductase: ribD.
(4) 5-Amino-6-(5'-phospho-D-ribitylamino)uracil <=> 5-Amino-6-(1-D-ribitylamino)uracil. Reaction R07280. No gene is listed for this step.
(5) New starting compound: D-Ribulose 5-phosphate <=> L-3,4-Dihydroxybutan-2-one 4-phosphate. D-Ribulose 5-phosphate <=> L-3,4-Dihydroxybutan-2-one 4-phosphate + Formate (R07281, EC 4.1.99.12). Catalysed by 3,4-dihydroxy 2-butanone 4-phosphate synthase / GTP cyclohydrolase II: ribBA.
(6) 5-Amino-6-(1-D-ribitylamino)uracil + L-3,4-Dihydroxybutan-2-one 4-phosphate <=> 6,7-Dimethyl-8-(D-ribityl)lumazine. 5-Amino-6-(1-D-ribitylamino)uracil + L-3,4-Dihydroxybutan-2-one 4-phosphate <=> 6,7-Dimethyl-8-(D-ribityl)lumazine + 2 H2O + Orthophosphate (R04457, EC 2.5.1.78). Catalysed by 6,7-dimethyl-8-ribityllumazine synthase: ribH (CFAEC_07620).
(7) 6,7-Dimethyl-8-(D-ribityl)lumazine <=> Riboflavin. 2 6,7-Dimethyl-8-(D-ribityl)lumazine <=> Riboflavin + 5-Amino-6-(1-D-ribitylamino)uracil (R00066, EC 2.5.1.9). Catalysed by riboflavin synthase: ribE (CFAEC_07630).
(8) Riboflavin <=> FMN. ATP + Riboflavin <=> ADP + FMN (R00549, EC 2.7.1.26). Catalysed by riboflavin kinase / FMN adenylyltransferase: ribF (CFAEC_08485).
(9) FMN <=> FAD. ATP + FMN <=> Diphosphate + FAD (R00161, EC 2.7.7.2). Catalysed by riboflavin kinase / FMN adenylyltransferase: ribF.

## Reaction sequence 51 (genes listed for only part of it)
(1) Chorismate <=> Isochorismate (R01717, EC 5.4.4.2). Catalysed by isochorismate synthase: dhbC (CFAEC_06200).
(2) Isochorismate <=> 2-Succinyl-5-enolpyruvyl-6-hydroxy-3-cyclohexene-1-carboxylate. Isochorismate + 2-Oxoglutarate <=> 2-Succinyl-5-enolpyruvyl-6-hydroxy-3-cyclohexene-1-carboxylate + CO2 (R08165, EC 2.2.1.9). Catalysed by 2-succinyl-5-enolpyruvyl-6-hydroxy-3-cyclohexene-1-carboxylate synthase: menD (CFAEC_01955).
(3) 2-Succinyl-5-enolpyruvyl-6-hydroxy-3-cyclohexene-1-carboxylate <=> (1R,6R)-6-Hydroxy-2-succinylcyclohexa-2,4-diene-1-carboxylate. Reaction R08166. No gene is listed for this step.
(4) (1R,6R)-6-Hydroxy-2-succinylcyclohexa-2,4-diene-1-carboxylate <=> 2-Succinylbenzoate. 2-Succinylbenzoate + H2O <=> (1R,6R)-6-Hydroxy-2-succinylcyclohexa-2,4-diene-1-carboxylate (R04031, EC 4.2.1.113). Catalysed by o-succinylbenzoate synthase: catB1 (CFAEC_01950).
(5) 2-Succinylbenzoate <=> 2-Succinylbenzoyl-CoA. ATP + 2-Succinylbenzoate + CoA <=> AMP + Diphosphate + 2-Succinylbenzoyl-CoA (R04030, EC 6.2.1.26). Catalysed by o-succinylbenzoate---CoA ligase: menE (CFAEC_01920).
(6) 2-Succinylbenzoyl-CoA <=> 1,4-Dihydroxy-2-naphthoyl-CoA. 2-Succinylbenzoyl-CoA <=> 1,4-Dihydroxy-2-naphthoyl-CoA + H2O (R07263, EC 4.1.3.36). Catalysed by naphthoate synthase: menB (CFAEC_01940).
(7) 1,4-Dihydroxy-2-naphthoyl-CoA <=> 1,4-Dihydroxy-2-naphthoate. Reaction R07262. No gene is listed for this step.
(8) 1,4-Dihydroxy-2-naphthoate + all-trans-Polyprenyl diphosphate <=> Demethylmenaquinol. all-trans-Polyprenyl diphosphate + 1,4-Dihydroxy-2-naphthoate <=> Demethylmenaquinol + Diphosphate + CO2 (R10757, EC 2.5.1.74). Catalysed by 1,4-dihydroxy-2-naphthoate polyprenyltransferase: menA (CFAEC_01910).
(9) Demethylmenaquinol <=> Menaquinol. Demethylmenaquinol + S-Adenosyl-L-methionine <=> Menaquinol + S-Adenosyl-L-homocysteine (R09736, EC 2.1.1.163). Catalysed by demethylmenaquinone methyltransferase / 2-methoxy-6-polyprenyl-1,4-benzoquinol methylase: ubiE1 (CFAEC_01970).

## Reaction sequence 52
(1) L-Glutamine <=> Carbamoyl phosphate. 2 ATP + L-Glutamine + HCO3- + H2O <=> 2 ADP + Orthophosphate + L-Glutamate + Carbamoyl phosphate (R00575, EC 6.3.5.5). Catalysed by carbamoyl-phosphate synthase large subunit: carB (CFAEC_07700); carbamoyl-phosphate synthase small subunit: carA (CFAEC_07705).
(2) Carbamoyl phosphate <=> N-Carbamoyl-L-aspartate. Carbamoyl phosphate + L-Aspartate <=> Orthophosphate + N-Carbamoyl-L-aspartate (R01397, EC 2.1.3.2). Catalysed by aspartate carbamoyltransferase catalytic subunit: pyrB (CFAEC_07715).
(3) N-Carbamoyl-L-aspartate <=> (S)-Dihydroorotate. (S)-Dihydroorotate + H2O <=> N-Carbamoyl-L-aspartate (R01993, EC 3.5.2.3). Catalysed by dihydroorotase: pyrC (CFAEC_07710).
(4) (S)-Dihydroorotate <=> Orotate. (S)-Dihydroorotate + Quinone <=> Orotate + Hydroquinone (R01868, EC 1.3.5.2). Catalysed by dihydroorotate dehydrogenase: pyrD (CFAEC_07305).
(5) Orotate + 5-Phospho-alpha-D-ribose 1-diphosphate <=> Orotidine 5'-phosphate. Orotidine 5'-phosphate + Diphosphate <=> Orotate + 5-Phospho-alpha-D-ribose 1-diphosphate (R01870, EC 2.4.2.10). Catalysed by orotate phosphoribosyltransferase: pyrE (CFAEC_12055).
(6) Orotidine 5'-phosphate <=> UMP. Orotidine 5'-phosphate <=> UMP + CO2 (R00965, EC 4.1.1.23). Catalysed by orotidine-5'-phosphate decarboxylase: CFAEC_07695.

## Reaction sequence 53 (genes listed for only part of it)
(1) D-Glucose 1-phosphate <=> ADP-glucose. ATP + D-Glucose 1-phosphate <=> Diphosphate + ADP-glucose (R00948, EC 2.7.7.27). Catalysed by glucose-1-phosphate adenylyltransferase: glgC (CFAEC_05070).
(2) ADP-glucose <=> Amylose. Reaction R02421. No gene is listed for this step.
(3) Amylose <=> Starch (R02110, EC 2.4.1.18). Catalysed by 1,4-alpha-glucan branching enzyme: glgB (CFAEC_05860).
(4) Starch <=> Maltodextrin. Starch + n H2O <=> (n+1) Maltodextrin (R11261, EC 3.2.1.68). Catalysed by isoamylase: glgX (CFAEC_09120).
(5) Maltodextrin <=> 1-alpha-D-[(1->4)-alpha-D-Glucosyl](n-1)-alpha-D-glucopyranoside (R01824, EC 5.4.99.15). Catalysed by (1->4)-alpha-D-glucan 1-alpha-D-glucosylmutase: treY (CFAEC_09160).
(6) 1-alpha-D-[(1->4)-alpha-D-Glucosyl](n-1)-alpha-D-glucopyranoside <=> alpha,alpha-Trehalose. 1-alpha-D-[(1->4)-alpha-D-Glucosyl](n-1)-alpha-D-glucopyranoside + H2O <=> alpha,alpha-Trehalose + Maltodextrin (R11256, EC 3.2.1.141). Catalysed by maltooligosyltrehalose trehalohydrolase: treZ (CFAEC_09195).

## Reaction sequence 54 (genes listed for only part of it)
(1) Phenylacetic acid <=> Phenylacetyl-CoA. ATP + Phenylacetic acid + CoA <=> AMP + Diphosphate + Phenylacetyl-CoA (R02539, EC 6.2.1.30). Catalysed by phenylacetate-CoA ligase: paaK (CFAEC_02805).
(2) Phenylacetyl-CoA <=> 2-(1,2-Epoxy-1,2-dihydrophenyl)acetyl-CoA. Phenylacetyl-CoA + Oxygen + NADPH + H+ <=> 2-(1,2-Epoxy-1,2-dihydrophenyl)acetyl-CoA + H2O + NADP+ (R09838, EC 1.14.13.149). Catalysed by ring-1,2-phenylacetyl-CoA epoxidase subunit PaaA: paaA (CFAEC_02820); ring-1,2-phenylacetyl-CoA epoxidase subunit PaaB: paaB (CFAEC_02825); ring-1,2-phenylacetyl-CoA epoxidase subunit PaaC: paaC (CFAEC_02830); ring-1,2-phenylacetyl-CoA epoxidase subunit PaaD: paaD (CFAEC_02835); ring-1,2-phenylacetyl-CoA epoxidase subunit PaaE: paaE (CFAEC_02840).
(3) 2-(1,2-Epoxy-1,2-dihydrophenyl)acetyl-CoA <=> 2-Oxepin-2(3H)-ylideneacetyl-CoA. Reaction R09837. No gene is listed for this step.
(4) 2-Oxepin-2(3H)-ylideneacetyl-CoA <=> 3-Oxo-5,6-dehydrosuberyl-CoA semialdehyde. 2-Oxepin-2(3H)-ylideneacetyl-CoA + H2O <=> 3-Oxo-5,6-dehydrosuberyl-CoA semialdehyde (R09836, EC 3.3.2.12). Catalysed by oxepin-CoA hydrolase / 3-oxo-5,6-dehydrosuberyl-CoA semialdehyde dehydrogenase: paaZ1 (CFAEC_02870).
(5) 3-Oxo-5,6-dehydrosuberyl-CoA semialdehyde <=> 3-Oxo-5,6-dehydrosuberyl-CoA. 3-Oxo-5,6-dehydrosuberyl-CoA semialdehyde + NADP+ + H2O <=> 3-Oxo-5,6-dehydrosuberyl-CoA + NADPH + H+ (R09820, EC 1.2.1.91). Catalysed by oxepin-CoA hydrolase / 3-oxo-5,6-dehydrosuberyl-CoA semialdehyde dehydrogenase: paaZ1.
(6) 3-Oxo-5,6-dehydrosuberyl-CoA <=> 5-Carboxy-2-pentenoyl-CoA. Reaction R09839. No gene is listed for this step.
(7) 5-Carboxy-2-pentenoyl-CoA <=> (3S)-3-Hydroxyadipyl-CoA. Reaction R06942. No gene is listed for this step.
(8) (3S)-3-Hydroxyadipyl-CoA <=> 3-Oxoadipyl-CoA. (3S)-3-Hydroxyadipyl-CoA + NAD+ <=> 3-Oxoadipyl-CoA + NADH + H+ (R06941, EC 1.1.1.157). Catalysed by 3-hydroxybutyryl-CoA dehydrogenase: fadB2 (CFAEC_02860).
(9) 3-Oxoadipyl-CoA <=> Succinyl-CoA. Reaction R00829. No gene is listed for this step.

## Reaction sequence 55 (genes listed for only part of it)
(1) L-Aspartate <=> Iminoaspartate. Reaction R00481 or R07410 or R07407. No gene is listed for this step.
(2) Iminoaspartate <=> Quinolinate. Quinolinate + 2 H2O + Orthophosphate <=> Iminoaspartate + Glycerone phosphate (R04292, EC 2.5.1.72). Catalysed by quinolinate synthase: nadA (CFAEC_04715).
(3) Quinolinate <=> Nicotinate D-ribonucleotide. Nicotinate D-ribonucleotide + Diphosphate + CO2 <=> Quinolinate + 5-Phospho-alpha-D-ribose 1-diphosphate (R03348, EC 2.4.2.19). Catalysed by nicotinate-nucleotide pyrophosphorylase (carboxylating): nadC (CFAEC_04710).
(4) Nicotinate D-ribonucleotide <=> Deamino-NAD+. ATP + Nicotinate D-ribonucleotide <=> Diphosphate + Deamino-NAD+ (R03005, EC 2.7.7.18). Catalysed by nicotinate-nucleotide adenylyltransferase: nadD (CFAEC_10360).
(5) Deamino-NAD+ <=> NAD+. ATP + Deamino-NAD+ + Ammonia <=> AMP + Diphosphate + NAD+ (R00189, EC 6.3.1.5). Catalysed by NAD+ synthase: nadE (CFAEC_11070).

## Reaction sequence 56
(1) Acetyl-CoA <=> Malonyl-CoA. ATP + Acetyl-CoA + HCO3- <=> ADP + Orthophosphate + Malonyl-CoA (R00742, EC 6.4.1.2). Catalysed by acetyl-CoA/propionyl-CoA/long-chain acyl-CoA carboxylase, biotin carboxylase, biotin carboxyl carrier protein: accC.
(2) Malonyl-CoA <=> Malonyl-[acyl-carrier protein]. Malonyl-CoA + Acyl-carrier protein <=> CoA + Malonyl-[acyl-carrier protein] (R01626, EC 2.3.1.-). Catalysed by fatty acid synthase, bacteria type: fabF, kasB.
(3) From the substrate of step 1: Acetyl-CoA <=> Acetyl-[acyl-carrier protein]. Acetyl-CoA + Acyl-carrier protein <=> CoA + Acetyl-[acyl-carrier protein] (R01624, EC 2.3.1.-). Catalysed by fatty acid synthase, bacteria type: fabF, kasB.
(4) Acetyl-[acyl-carrier protein] + Malonyl-[acyl-carrier protein] <=> Acetoacetyl-[acp]. Reaction R04355 (fabF, kasB), as in step 1 of reaction sequence 1.

## Reaction sequence 57 (genes listed for only part of it)
(1) GTP <=> (8S)-3',8-Cyclo-7,8-dihydroguanosine 5'-triphosphate. GTP + S-Adenosyl-L-methionine + Reduced acceptor <=> (8S)-3',8-Cyclo-7,8-dihydroguanosine 5'-triphosphate + 5'-Deoxyadenosine + L-Methionine + Acceptor (R09394, EC 4.1.99.22). Catalysed by GTP 3',8-cyclase: moaA (CFAEC_05750).
(2) (8S)-3',8-Cyclo-7,8-dihydroguanosine 5'-triphosphate <=> Precursor Z. (8S)-3',8-Cyclo-7,8-dihydroguanosine 5'-triphosphate + H2O <=> Precursor Z + Diphosphate (R11372, EC 4.6.1.17). Catalysed by cyclic pyranopterin monophosphate synthase: moaC2 (CFAEC_00860).
(3) Precursor Z <=> Molybdopterin. Precursor Z + 2 Thiocarboxy-[sulfur-carrier protein] <=> Molybdopterin + 2 Sulfur-carrier protein (R09395, EC 2.8.1.12). Catalysed by molybdopterin synthase catalytic subunit: moaE1 (CFAEC_00850).
(4) Molybdopterin <=> Adenylated molybdopterin. Reaction R09726. No gene is listed for this step.

This pathway is Metabolic pathways - Corynebacterium faecale.
KEGG pathway cfac01100
